Heme synthesis in Streptococcus mutans 15VF2
Subsystem of AGORA2 Streptococcus mutans 15VF2, a genome-scale metabolic model of Streptococcus mutans 15VF2, version 2.01. It holds 7 reactions and 2 genes.

reaction | equation | compartment | EC | gene rule | PMID
Ferrochelatase, Cytosol | Fe2+ + Protoporphyrin => 2 H+ + Protoheme | cytosol | - | SMU40_RS06810 | -
glutamate-1-semialdehyde aminotransferase | L-Glutamate 1-semialdehyde <=> 5-Amino-4-oxopentanoate | cytosol | 5.4.3.8 | - | -
Porphobilinogen Synthase | 2 5-Amino-4-oxopentanoate => 2 H2O + H+ + Porphobilinogen | cytosol | 4.2.1.24 | - | -
Hydroxymethylbilane Synthase | H2O + 4 Porphobilinogen => Hydroxymethylbilane + 4 Ammonium | cytosol | 2.5.1.61, 4.3.1.8 | - | -
Uroporphyrinogen-Iii Synthase | Hydroxymethylbilane => H2O + Uroporphyrinogen III | cytosol | 4.2.1.75 | - | -
Uroporphyrinogen Decarboxylase (Uroporphyrinogen Iii) | 4 H+ + Uroporphyrinogen III => 4 CO2 + Coproporphyrinogen III | cytosol | 4.1.1.37 | - | -
Coproporphyrinogen Oxidase (O2 Required) | Coproporphyrinogen III + 2 H+ + O2 => 2 CO2 + 2 H2O + Protoporphyrinogen IX | cytosol | 1.3.3.3 | SMU40_RS03140 | -

Genes: SMU40_RS03140, SMU40_RS06810